Vitamin E metabolism in Homo sapiens
Subsystem of blankName (QuantitativeBiology/ai-hackathon-humangem), a genome-scale metabolic model of Homo sapiens. It holds 51 reactions and 55 genes.

reaction | equation | compartment | EC | gene rule | PMID
MAR06423 | alpha-tocotrienol + monodehydroascorbate <-> alpha-tocotrienoxyl radical + ascorbate | cytosol | - | - | 11160563
MAR06426 | alpha-tocotrienol + H+ + NADPH + O2 -> 13-hydroxy-alpha-tocotrienol + H2O + NADP+ | cytosol | 1.14.13.30 | CYP4F11 or CYP4F22 or CYP4F2 or CYP4F8 or CYP4F3 | 11997390, 10191290, 12368403, 11997390, 10191290, 12368403
MAR06428 | 13-hydroxy-alpha-tocotrienol + H+ + 2 NADPH + 2 O2 -> 13-carboxy-alpha-tocotrienol + 3 H2O + 2 NADP+ | cytosol | 1.14.13.30 | CYP4F11 or CYP4F22 or CYP4F2 or CYP4F8 or CYP4F3 | 10191290, 11997390, 12368403, 11997390, 12368403, 10191290
MAR06427 | alpha-tocotrienol + H+ + NADPH + O2 -> 13-hydroxy-alpha-tocotrienol + H2O + NADP+ | endoplasmic reticulum | 1.14.13.30 | CYP4F11 or CYP4F22 or CYP4F2 or CYP4F8 or CYP4F3 | 11997390, 10191290, 12368403, 11997390, 10191290, 12368403
MAR06429 | 13-hydroxy-alpha-tocotrienol + H+ + 2 NADPH + 2 O2 -> 13-carboxy-alpha-tocotrienol + 3 H2O + 2 NADP+ | endoplasmic reticulum | 1.14.13.30 | CYP4F11 or CYP4F22 or CYP4F2 or CYP4F8 or CYP4F3 | 10191290, 11997390, 12368403, 11997390, 12368403, 10191290
MAR06432 | 13-carboxy-alpha-tocotrienol + ATP + CoA + 2 H2O + NAD+ -> 11-carboxy-alpha-tocotrienol + AMP + 2 H+ + NADH + PPi + propanoyl-CoA | mitochondria | 1.1.1.35, 1.3.3.6, 2.3.1.154, 2.3.1.16, 3.1.2.2, 4.2.1.17, 5.1.99.4, 6.2.1.- | ACAA1 or HSD17B10 or HADHA or ACOX3 or ACOT7 or ACOT8 or ACOT2 or ECHS1 or SLC27A1 or HSD17B4 or BAAT or HADHB or HADH or SLC27A2 or SLC27A3 or AASDH or ACOX1 or ACSF2 or SLC27A4 or ACAA2 or ACSF3 or ACOT4 or ACOT1 or AMACR | -
MAR06433 | 11-carboxy-alpha-tocotrienol + ATP + CoA + 2 H2O + NAD+ + O2 -> 9-carboxy-alpha-tocotrienol + acetyl-CoA + AMP + 2 H+ + H2O2 + NADH + PPi | mitochondria | 1.1.1.35, 1.3.1.34, 1.3.3.6, 2.3.1.16, 3.1.2.2, 3.1.2.27, 4.2.1.17, 5.1.99.4, 5.3.3.8, 6.2.1.- | ACAA1 or HSD17B10 or HADHA or ACOX3 or ACOT7 or ACOT8 or DECR1 or ACOT2 or ECHS1 or SLC27A1 or HSD17B4 or BAAT or HADHB or HADH or SLC27A2 or SLC27A3 or AASDH or ACOX1 or ACSF2 or SLC27A4 or ACAA2 or ECI1 or ACSF3 or ACOT4 or ACOT1 or ECI2 or AMACR or DECR2 | -
MAR06434 | 9-carboxy-alpha-tocotrienol + ATP + CoA + 2 H2O + NAD+ -> 7-carboxy-alpha-tocotrienol + AMP + 2 H+ + NADH + PPi + propanoyl-CoA | mitochondria | - | - | -
MAR06435 | 7-carboxy-alpha-tocotrienol + ATP + CoA + 2 H2O + O2 -> 5-carboxy-alpha-chromanol + acetyl-CoA + AMP + H+ + H2O2 + PPi | mitochondria | 1.1.1.35, 1.3.1.34, 1.3.3.6, 2.3.1.16, 3.1.2.2, 3.1.2.27, 4.2.1.17, 5.1.99.4, 5.3.3.8, 6.2.1.- | ACAA1 or HSD17B10 or HADHA or ACOX3 or ACOT7 or ACOT8 or DECR1 or ACOT2 or ECHS1 or SLC27A1 or HSD17B4 or BAAT or HADHB or HADH or SLC27A2 or SLC27A3 or AASDH or ACOX1 or ACSF2 or SLC27A4 or ACAA2 or ECI1 or ACSF3 or ACOT4 or ACOT1 or ECI2 or AMACR or DECR2 | -
MAR06436 | 5-carboxy-alpha-chromanol + ATP + CoA + 2 H2O + NAD+ + O2 -> 3-carboxy-alpha-chromanol + AMP + 2 H+ + H2O2 + NADH + PPi + propanoyl-CoA | mitochondria | 1.1.1.35, 1.3.3.6, 2.3.1.154, 2.3.1.16, 3.1.2.2, 4.2.1.17, 5.1.99.4, 6.2.1.- | ACAA1 or HSD17B10 or HADHA or ACOX3 or ACOT7 or ACOT8 or ACOT2 or ECHS1 or SLC27A1 or HSD17B4 or BAAT or HADHB or HADH or SLC27A2 or SLC27A3 or AASDH or ACOX1 or ACSF2 or SLC27A4 or ACAA2 or ACSF3 or ACOT4 or ACOT1 or AMACR | -
MAR06441 | gamma-tocotrienol + H+ + NADPH + O2 -> 13-hydroxy-gamma-tocotrienol + H2O + NADP+ | cytosol | 1.14.13.30 | CYP4F11 or CYP4F22 or CYP4F2 or CYP4F8 or CYP4F3 | 11997390, 10191290, 12368403, 11997390, 10191290, 12368403
MAR06443 | 13-hydroxy-gamma-tocotrienol + H+ + 2 NADPH + 2 O2 -> 13-carboxy-gamma-tocotrienol + 3 H2O + 2 NADP+ | cytosol | 1.14.13.30 | CYP4F11 or CYP4F22 or CYP4F2 or CYP4F8 or CYP4F3 | 11997390, 10191290, 12368403, 11997390, 10191290, 12368403
MAR06442 | gamma-tocotrienol + H+ + NADPH + O2 -> 13-hydroxy-gamma-tocotrienol + H2O + NADP+ | endoplasmic reticulum | 1.14.13.30 | CYP4F11 or CYP4F22 or CYP4F2 or CYP4F8 or CYP4F3 | 11997390, 10191290, 12368403, 11997390, 10191290, 12368403
MAR06444 | 13-hydroxy-gamma-tocotrienol + H+ + 2 NADPH + 2 O2 -> 13-carboxy-gamma-tocotrienol + 3 H2O + 2 NADP+ | endoplasmic reticulum | 1.14.13.30 | CYP4F11 or CYP4F22 or CYP4F2 or CYP4F8 or CYP4F3 | 11997390, 10191290, 12368403, 11997390, 10191290, 12368403
MAR06447 | 13-carboxy-gamma-tocotrienol + ATP + CoA + 2 H2O + NAD+ -> 11-carboxy-gamma-tocotrienol + AMP + 2 H+ + NADH + PPi + propanoyl-CoA | mitochondria | - | - | -
MAR06448 | 11-carboxy-gamma-tocotrienol + ATP + CoA + 2 H2O + NAD+ + O2 -> 9-carboxy-gamma-tocotrienol + acetyl-CoA + AMP + 2 H+ + H2O2 + NADH + PPi | mitochondria | 1.1.1.35, 1.3.1.34, 1.3.3.6, 2.3.1.16, 3.1.2.2, 3.1.2.27, 4.2.1.17, 5.1.99.4, 5.3.3.8, 6.2.1.- | ACAA1 or HSD17B10 or HADHA or ACOX3 or ACOT7 or ACOT8 or DECR1 or ACOT2 or ECHS1 or SLC27A1 or HSD17B4 or BAAT or HADHB or HADH or SLC27A2 or SLC27A3 or AASDH or ACOX1 or ACSF2 or SLC27A4 or ACAA2 or ECI1 or ACSF3 or ACOT4 or ACOT1 or ECI2 or AMACR or DECR2 | -
MAR06450 | 9-carboxy-gamma-tocotrienol + ATP + CoA + 2 H2O + NAD+ -> 7-carboxy-gamma-tocotrienol + AMP + 2 H+ + NADH + PPi + propanoyl-CoA | mitochondria | 1.1.1.35, 1.3.3.6, 2.3.1.154, 2.3.1.16, 3.1.2.2, 4.2.1.17, 5.1.99.4, 6.2.1.- | ACAA1 or HSD17B10 or HADHA or ACOX3 or ACOT7 or ACOT8 or ACOT2 or ECHS1 or SLC27A1 or HSD17B4 or BAAT or HADHB or HADH or SLC27A2 or SLC27A3 or AASDH or ACOX1 or ACSF2 or SLC27A4 or ACAA2 or ACSF3 or ACOT4 or ACOT1 or AMACR | -
MAR06451 | 7-carboxy-gamma-tocotrienol + ATP + CoA + 2 H2O + O2 -> 5-carboxy-gamma-chromanol + acetyl-CoA + AMP + H+ + H2O2 + PPi | mitochondria | 1.1.1.35, 1.3.1.34, 1.3.3.6, 2.3.1.16, 3.1.2.2, 3.1.2.27, 4.2.1.17, 5.1.99.4, 5.3.3.8, 6.2.1.- | ACAA1 or HSD17B10 or HADHA or ACOX3 or ACOT7 or ACOT8 or DECR1 or ACOT2 or ECHS1 or SLC27A1 or HSD17B4 or BAAT or HADHB or HADH or SLC27A2 or SLC27A3 or AASDH or ACOX1 or ACSF2 or SLC27A4 or ACAA2 or ECI1 or ACSF3 or ACOT4 or ACOT1 or ECI2 or AMACR or DECR2 | -
MAR06453 | 5-carboxy-gamma-chromanol + ATP + CoA + 2 H2O + NAD+ + O2 -> AMP + gamma-carboxyethyl-hydroxychroman + 2 H+ + H2O2 + NADH + PPi + propanoyl-CoA | mitochondria | 1.1.1.35, 1.3.3.6, 2.3.1.154, 2.3.1.16, 3.1.2.2, 4.2.1.17, 5.1.99.4, 6.2.1.- | ACAA1 or HSD17B10 or HADHA or ACOX3 or ACOT7 or ACOT8 or ACOT2 or ECHS1 or SLC27A1 or HSD17B4 or BAAT or HADHB or HADH or SLC27A2 or SLC27A3 or AASDH or ACOX1 or ACSF2 or SLC27A4 or ACAA2 or ACSF3 or ACOT4 or ACOT1 or AMACR | -
MAR06459 | 5-nitro-gamma-tocopherol <-> gamma-tocopheroxyl-radical + nitrite | cytosol | - | - | 11890747, 9789014
MAR06456 | gamma-tocopheroxyl-radical + H+ <-> gamma-tocopherol | cytosol | - | - | 9789014
MAR06460 | 5-nitro-gamma-tocopherol + H2O <-> gamma-tocopherol + H+ + peroxynitrite | cytosol | - | - | 11890747
MAR06464 | gamma-tocopherol + H+ + NADPH + O2 -> 13-hydroxy-gamma-tocopherol + H2O + NADP+ | cytosol | 1.14.13.30 | CYP4F11 or CYP4F22 or CYP4F2 or CYP4F8 or CYP4F3 | 11997390
MAR06466 | 13-hydroxy-gamma-tocopherol + H+ + 2 NADPH + 2 O2 -> 13-carboxy-gamma-tocopherol + 3 H2O + 2 NADP+ | cytosol | 1.14.13.30 | CYP4F11 or CYP4F22 or CYP4F2 or CYP4F8 or CYP4F3 | 11997390
MAR06457 | 8alpha-hydroxy-gamma-tocopherone <-> gamma-tocopheroxyl-radical + hydroxide | cytosol | - | - | 10385606, 9789014, 11722951
MAR04007 | gamma-tocopheroxyl-radical + H2O <-> 8alpha-hydroxy-gamma-tocopherone + H+ | cytosol | 1.3.3.6 | - | 10385606, 11722951, 9789014
MAR06458 | 8alpha-hydroxy-gamma-tocopherone <-> gamma-tocopheryl-quinone | cytosol | - | - | 9789014, 11722951
MAR06461 | nitrosoperoxycarbonate -> CO2 + peroxynitrite | cytosol | - | - | 9425126
MAR06465 | gamma-tocopherol + H+ + NADPH + O2 -> 13-hydroxy-gamma-tocopherol + H2O + NADP+ | endoplasmic reticulum | 1.14.13.30 | CYP4F11 or CYP4F22 or CYP4F2 or CYP4F8 or CYP4F3 | 11997390
MAR06467 | 13-hydroxy-gamma-tocopherol + H+ + 2 NADPH + 2 O2 -> 13-carboxy-gamma-tocopherol + 3 H2O + 2 NADP+ | endoplasmic reticulum | 1.14.13.30 | CYP4F11 or CYP4F22 or CYP4F2 or CYP4F8 or CYP4F3 | 11997390
MAR06470 | 13-carboxy-gamma-tocopherol + ATP + CoA + 2 H2O + NAD+ + O2 -> 11-carboxy-gamma-chromanol + AMP + 2 H+ + H2O2 + NADH + PPi + propanoyl-CoA | mitochondria | - | - | -
MAR06471 | 11-carboxy-gamma-chromanol + ATP + CoA + 2 H2O + NAD+ + O2 -> 9-carboxy-gamma-chromanol + acetyl-CoA + AMP + 2 H+ + H2O2 + NADH + PPi | mitochondria | 1.1.1.35, 1.3.3.6, 2.3.1.154, 2.3.1.16, 3.1.2.2, 4.2.1.17, 5.1.99.4, 6.2.1.- | ACAA1 or HSD17B10 or HADHA or ACOX3 or ACOT7 or ACOT8 or ACOT2 or ECHS1 or SLC27A1 or HSD17B4 or BAAT or HADHB or HADH or SLC27A2 or SLC27A3 or AASDH or ACOX1 or ACSF2 or SLC27A4 or ACAA2 or ACSF3 or ACOT4 or ACOT1 or AMACR | -
MAR06472 | 9-carboxy-gamma-chromanol + ATP + CoA + 2 H2O + NAD+ + O2 -> 7-carboxy-gamma-chromanol + AMP + 2 H+ + H2O2 + NADH + PPi + propanoyl-CoA | mitochondria | 1.1.1.35, 1.3.3.6, 2.3.1.154, 2.3.1.16, 3.1.2.2, 4.2.1.17, 5.1.99.4, 6.2.1.- | ACAA1 or HSD17B10 or HADHA or ACOX3 or ACOT7 or ACOT8 or ACOT2 or ECHS1 or SLC27A1 or HSD17B4 or BAAT or HADHB or HADH or SLC27A2 or SLC27A3 or AASDH or ACOX1 or ACSF2 or SLC27A4 or ACAA2 or ACSF3 or ACOT4 or ACOT1 or AMACR | -
MAR06473 | 7-carboxy-gamma-chromanol + ATP + CoA + 2 H2O + NAD+ + O2 -> 5-carboxy-gamma-chromanol + acetyl-CoA + AMP + 2 H+ + H2O2 + NADH + PPi | mitochondria | 1.1.1.35, 1.3.3.6, 2.3.1.154, 2.3.1.16, 3.1.2.2, 4.2.1.17, 5.1.99.4, 6.2.1.- | ACAA1 or HSD17B10 or HADHA or ACOX3 or ACOT7 or ACOT8 or ACOT2 or ECHS1 or SLC27A1 or HSD17B4 or BAAT or HADHB or HADH or SLC27A2 or SLC27A3 or AASDH or ACOX1 or ACSF2 or SLC27A4 or ACAA2 or ACSF3 or ACOT4 or ACOT1 or AMACR | -
MAR06476 | alpha-tocopherol + H+ + NADPH + O2 -> 13-hydroxy-alpha-tocopherol + H2O + NADP+ | cytosol | 1.14.13.30 | CYP4F11 or CYP4F22 or CYP4F2 or CYP4F8 or CYP4F3 | 11997390
MAR06478 | 13-hydroxy-alpha-tocopherol + H+ + 2 NADPH + 2 O2 -> 13-carboxy-alpha-tocopherol + 3 H2O + 2 NADP+ | cytosol | 1.14.13.30 | CYP4F11 or CYP4F22 or CYP4F2 or CYP4F8 or CYP4F3 | 11997390
MAR06500 | alpha-tocopheryl hydroquinone [cytosol] + ubiquinone [mitochondria] <-> alpha-tocopheryl quinone [cytosol] + ubiquinol [mitochondria] | several | - | - | 9223282, 9223282
MAR06501 | 8alpha-hydroxytocopherone <-> alpha-tocopheryl quinone | cytosol | - | - | 10385606, 10385606
MAR03047 | alpha-tocopheryl hydroquinone + ubiquinone <-> alpha-tocopheryl quinone + ubiquinol | cytosol | 1.14.99.10 | - | 9223282
MAR06477 | alpha-tocopherol + H+ + NADPH + O2 -> 13-hydroxy-alpha-tocopherol + H2O + NADP+ | endoplasmic reticulum | 1.14.13.30 | CYP4F11 or CYP4F22 or CYP4F2 or CYP4F8 or CYP4F3 | 11997390
MAR06479 | 13-hydroxy-alpha-tocopherol + H+ + 2 NADPH + 2 O2 -> 13-carboxy-alpha-tocopherol + 3 H2O + 2 NADP+ | endoplasmic reticulum | 1.14.13.30 | CYP4F11 or CYP4F22 or CYP4F2 or CYP4F8 or CYP4F3 | 11997390
MAR06482 | 13-carboxy-alpha-tocopherol + ATP + CoA + 2 H2O + NAD+ + O2 -> 11-carboxy-alpha-chromanol + AMP + 2 H+ + H2O2 + NADH + PPi + propanoyl-CoA | mitochondria | - | - | -
MAR06484 | 11-carboxy-alpha-chromanol + ATP + CoA + 2 H2O + NAD+ + O2 -> 9-carboxy-alpha-chromanol + acetyl-CoA + AMP + 2 H+ + H2O2 + NADH + PPi | mitochondria | 1.1.1.35, 1.3.3.6, 2.3.1.154, 2.3.1.16, 3.1.2.2, 4.2.1.17, 5.1.99.4, 6.2.1.- | ACAA1 or HSD17B10 or HADHA or ACOX3 or ACOT7 or ACOT8 or ACOT2 or ECHS1 or SLC27A1 or HSD17B4 or BAAT or HADHB or HADH or SLC27A2 or SLC27A3 or AASDH or ACOX1 or ACSF2 or SLC27A4 or ACAA2 or ACSF3 or ACOT4 or ACOT1 or AMACR | -
MAR06486 | 9-carboxy-alpha-chromanol + ATP + CoA + 2 H2O + NAD+ + O2 -> 7-carboxy-alpha-chromanol + AMP + 2 H+ + H2O2 + NADH + PPi + propanoyl-CoA | mitochondria | 1.1.1.35, 1.3.3.6, 2.3.1.154, 2.3.1.16, 3.1.2.2, 4.2.1.17, 5.1.99.4, 6.2.1.- | ACAA1 or HSD17B10 or HADHA or ACOX3 or ACOT7 or ACOT8 or ACOT2 or ECHS1 or SLC27A1 or HSD17B4 or BAAT or HADHB or HADH or SLC27A2 or SLC27A3 or AASDH or ACOX1 or ACSF2 or SLC27A4 or ACAA2 or ACSF3 or ACOT4 or ACOT1 or AMACR | -
MAR06488 | 7-carboxy-alpha-chromanol + ATP + CoA + 2 H2O + NAD+ + O2 -> 5-carboxy-alpha-chromanol + acetyl-CoA + AMP + 2 H+ + H2O2 + NADH + PPi | mitochondria | - | - | -
MAR03049 | H2O + 7,8-Epoxy-8Alpha-Hydroperoxytocopherone <-> H2O2 + 5,6-Epoxy-Alpha-Tocopheryl Quinone | cytosol | 1.14.14.1 | - | 10385606
MAR03050 | H2O + 4Alpha,5-Epoxy-8Alpha-Hydroperoxytocopherone <-> H2O2 + 2,3-Epoxy-Alpha-Tocopheryl Quinone | cytosol | - | - | 10385606
MAR06490 | gamma-carboxyethyl-hydroxychroman + UDP-glucuronate -> gamma-CEHC-glucuronide + UDP | cytosol | 2.4.1.17 | UGT2B10 or UGT2A3 or UGT2B28 or UGT3A1 or UGT2B4 or UGT1A6 or UGT3A2 or UGT2B7 or UGT2A1 or UGT2B15 or UGT2B17 or UGT2B11 or UGT1A5 or UGT1A9 or UGT1A1 or UGT1A8 or UGT1A10 or UGT1A3 or UGT1A7 or UGT1A4 | 10191290
MAR06492 | gamma-CEHC-glucuronide + H2O <-> gamma-carboxyethyl-hydroxychroman + glucuronate + H+ | cytosol | 3.2.1.31 | KL or GUSB | 10191290, 10191290
MAR06495 | 3-carboxy-alpha-chromanol + UDP-glucuronate -> alpha-CEHC-glucuronide + UDP | cytosol | 2.4.1.17 | UGT2B10 or UGT2A3 or UGT2B28 or UGT3A1 or UGT2B4 or UGT1A6 or UGT3A2 or UGT2B7 or UGT2A1 or UGT2B15 or UGT2B17 or UGT2B11 or UGT1A5 or UGT1A9 or UGT1A1 or UGT1A8 or UGT1A10 or UGT1A3 or UGT1A7 or UGT1A4 | 10191290
MAR06496 | alpha-CEHC-glucuronide + H2O -> 3-carboxy-alpha-chromanol + glucuronate + H+ | cytosol | 3.2.1.31 | KL or GUSB | 10191290, 11818531, 11087858, 10690708